Generated from BioCyc Pathway/Genome Database (bernardnguyen/RetSynth): beta-alanine betaine biosynthesis
Organism: an organism or community that the file does not name
3 reactions and 1 gene.

1. RXN-6461, EC 2.1.1.49
   beta-alanine + S-adenosyl-L-methionine → H+ + N-methyl-beta-alanine + S-adenosyl-L-homocysteine  (CCO-CYTOSOL)
   Genes: G-7281

2. RXN-6462, EC 2.1.1.-
   N-methyl-beta-alanine + S-adenosyl-L-methionine → H+ + N,N-dimethyl-beta-alanine + S-adenosyl-L-homocysteine  (CCO-CYTOSOL)
   Genes: G-7281

3. RXN-6464, EC 2.1.1.-
   N,N-dimethyl-beta-alanine + S-adenosyl-L-methionine → H+ + beta-alanine betaine + S-adenosyl-L-homocysteine  (CCO-CYTOSOL)
   Genes: G-7281